One subsystem of Path2Models BMID000000142171, a genome-scale metabolic model of Leuconostoc gelidum (strain JB7): 7 reactions and 5 genes.
The model assigns no subsystems; reactions are grouped by the KEGG pathway of their KEGG reaction, so a group may be only a fragment of its pathway. Arrows are two-way because the pipeline did not curate directions.

1. Nicotinate D-ribonucleotide:diphosphate phosphoribosyltransferase, EC 2.4.2.11
   H(+) + nicotinate + 5-phosphoribosyl diphosphate <-> diphosphate(3-) + nicotinate beta-D-ribonucleotide  (intracellular)
   Genes: C269_RS03585 or pncB
   KEGG R01724

2. ATP:nicotinamide-nucleotide adenylyltransferase, EC 2.7.7.1, 2.7.7.18
   H(+) + nicotinate beta-D-ribonucleotide + ATP <-> diphosphate(3-) + deamido-NAD(2-)  (intracellular)
   Genes: C269_RS07005
   KEGG R03005

3. deamido-NAD+:ammonia ligase (AMP-forming), EC 6.3.1.5, 6.3.5.1
   H(+) + diphosphate(3-) + AMP + NAD(+) <-> NH4(+) + ATP + deamido-NAD(2-)  (intracellular)
   Genes: nadE
   KEGG R00189

4. Deamido-NAD+:L-glutamine amido-ligase (AMP-forming), EC 6.3.1.5, 6.3.5.1
   H2O + ATP + deamido-NAD(2-) + L-glutamine zwitterion <-> H(+) + diphosphate(3-) + AMP + NAD(+) + L-glutamate  (intracellular)
   Genes: nadE
   KEGG R00257

5. ATP:nicotinamide-nucleotide adenylyltransferase, EC 2.7.7.1, 2.7.7.18
   H(+) + ATP + beta-nicotinamide D-ribonucleotide <-> diphosphate(3-) + NAD(+)  (intracellular)
   Genes: C269_RS07005
   KEGG R00137

6. ATP:NAD+ 2'-phosphotransferase, EC 2.7.1.23
   H(+) + NADP(+) + ADP <-> ATP + NAD(+)  (intracellular)
   Genes: C269_RS03505
   KEGG R00104

7. NADPH:NAD+ oxidoreductase, EC 1.6.1.1, 1.6.1.2
   NADPH + NAD(+) <-> NADH(2-) + NADP(+)  (intracellular)
   Genes: C269_RS03505
   KEGG R00112

Genes: C269_RS07005, nadE, C269_RS03585, pncB, C269_RS03505

Subsystem: Nicotinate and nicotinamide metabolism